Tyrosine metabolism in Streptococcus pneumoniae GA13856
Subsystem of AGORA2 Streptococcus pneumoniae GA13856, a genome-scale metabolic model of Streptococcus pneumoniae GA13856, version 2.01. It holds 3 reactions and 4 genes.

1. prephenate dehydrogenase (PPND), EC 1.3.1.12
   NAD+ + Prephenate -> 3-(4-hydroxyphenyl)pyruvate + CO2 + NADH  (cytosol)
   Genes: 760775.3.1251_15.peg

2. Tyrosine Transaminase (TYRTA), EC 2.6.1.1, 2.6.1.5, 2.6.1.57, 2.6.1.9
   2-Oxoglutarate + L-tyrosine <-> 3-(4-hydroxyphenyl)pyruvate + L-glutamate  (cytosol)
   Genes: 760775.3.1416_21.peg or 760775.3.21_18.peg

3. PrephenateNADP+ oxidoreductase(decarboxylating) (PPND2), EC 1.3.1.13
   NADP+ + Prephenate -> 3-(4-hydroxyphenyl)pyruvate + CO2 + NADPH  (cytosol)
   Genes: SPAR34_RS09150

Genes: 760775.3.1251_15.peg, SPAR34_RS09150, 760775.3.1416_21.peg, 760775.3.21_18.peg